Alanine, aspartate and glutamate metabolism in Lactiplantibacillus plantarum
Subsystem of Lactobacillus plantarum strain RI-393 (Tjmoutinho/Lactobacillus), a genome-scale metabolic model of Lactiplantibacillus plantarum. It holds 14 reactions and 20 genes.
The model file names no subsystems; reactions are grouped by the subsystem or pathway that their identifiers have in BiGG, VMH, KEGG or MetaCyc, so a group may be only a fragment of its pathway.

- H2O + NADP + 4-Oxobutanoate -> NADPH + Succinate + 2 H+ in the cytosol. Succinate-semialdehyde:NADP+ oxidoreductase (EC 1.2.1.16, 1.2.1.79), encoded by 1590_._620_._peg_._3244.
- H2O + N-Acetyl-L-aspartate <-> Acetate + L-Aspartate in the cytosol. N-Acetyl-L-aspartate amidohydrolase (EC 3.5.1.15), encoded by 1590_._620_._peg_._3076.
- H2O + ATP + L-Aspartate + L-Glutamine -> PPi + AMP + L-Glutamate + 2 H+ + L-Asparagine in the cytosol. L-aspartate:L-glutamine amido-ligase (AMP-forming) (EC 6.3.5.4), encoded by 1590_._620_._peg_._3249 or 1590_._620_._peg_._405.
- ATP + NH3 + L-Glutamate -> ADP + Phosphate + L-Glutamine + H+ in the cytosol. L-Glutamate:ammonia ligase (ADP-forming) (EC 6.3.1.2), encoded by 1590_._620_._peg_._1922.
- H2O + NADP + L-Glutamate <-> NADPH + NH3 + 2-Oxoglutarate + H+ in the cytosol. L-Glutamate:NADP+ oxidoreductase (deaminating) (EC 1.4.1.3, 1.4.1.4), encoded by 1590_._620_._peg_._3126.
- 2-Oxoglutarate + L-Aspartate <-> L-Glutamate + Oxaloacetate in the cytosol. L-Aspartate:2-oxoglutarate aminotransferase (EC 2.6.1.1), encoded by 1590_._620_._peg_._169 or 1590_._620_._peg_._2265 or 1590_._620_._peg_._2370 or 1590_._620_._peg_._2372 or 1590_._620_._peg_._501 or 1590_._620_._peg_._585 or 1590_._620_._peg_._586.
- L-Glutamate + H+ -> CO2 + GABA in the cytosol. L-glutamate 1-carboxy-lyase (4-aminobutanoate-forming) (EC 4.1.1.15), encoded by 1590_._620_._peg_._1081.
- H2O + L-Asparagine -> NH3 + L-Aspartate in the cytosol. L-Asparagine amidohydrolase (EC 3.5.1.1, 3.5.1.38), encoded by 1590_._620_._peg_._232.
- ATP + NH3 + L-Aspartate -> PPi + AMP + 2 H+ + L-Asparagine in the cytosol. L-Aspartate:ammonia ligase (AMP-forming) (EC 6.3.1.1, 6.3.5.4), encoded by 1590_._620_._peg_._425.
- ATP + L-Aspartate + Citrulline <-> PPi + AMP + 2 H+ + L-Argininosuccinate in the cytosol. L-Citrulline:L-aspartate ligase (AMP-forming) (EC 6.3.4.5), encoded by 1590_._620_._peg_._3282.
- L-Argininosuccinate <-> L-Arginine + Fumarate in the cytosol. 2-(Nomega-L-arginino)succinate arginine-lyase (fumarate-forming) (EC 4.3.2.1), encoded by 1590_._620_._peg_._3281.
- L-Aspartate <-> NH3 + Fumarate in the cytosol. L-Aspartate ammonia-lyase (EC 3.5.1.38, 4.3.1.1), encoded by 1590_._620_._peg_._1309.
- H2O + NAD + 4-Oxobutanoate -> NADH + Succinate + 2 H+ in the cytosol. Succinate-semialdehyde:NAD+ oxidoreductase (EC 1.2.1.16, 1.2.1.24), encoded by 1590_._620_._peg_._3244.
- H2O + 2 ATP + CO2 + NH3 <-> 2 ADP + Phosphate + 3 H+ + Carbamoylphosphate in the cytosol. Carbon-dioxide:ammonia ligase (ADP-forming,carbamate-phosphorylating) (EC 6.3.4.16, 6.3.4.16-), encoded by 1590_._620_._peg_._958.

Genes: 1590_._620_._peg_._3244, 1590_._620_._peg_._3249, 1590_._620_._peg_._405, 1590_._620_._peg_._3281, 1590_._620_._peg_._3076, 1590_._620_._peg_._425, 1590_._620_._peg_._1922, 1590_._620_._peg_._958, 1590_._620_._peg_._3126, 1590_._620_._peg_._169, 1590_._620_._peg_._2265, 1590_._620_._peg_._2370, 1590_._620_._peg_._2372, 1590_._620_._peg_._501, 1590_._620_._peg_._585, 1590_._620_._peg_._586, 1590_._620_._peg_._1081, 1590_._620_._peg_._3282, 1590_._620_._peg_._232, 1590_._620_._peg_._1309